(lab-lpl)-(iLPL728).seqplus (pg42876/Project_DraftModels): Cell Envelope Biosynthesis
Organism: Lactiplantibacillus plantarum WCFS1
20 reactions and 20 genes.
The model file names no subsystems; reactions are grouped by the subsystem or pathway that their identifiers have in BiGG, VMH, KEGG or MetaCyc, so a group may be only a fragment of its pathway.

1. UTP glucose 1 phosphate uridylyltransferase, EC 2.7.7.64, 2.7.7.9
   D Glucose 1 phosphate + UTP + H ⇌ Diphosphate + UDPglucose  (cytosol)
   Genes: COBRAProtein471

2. glutamine fructose 6 phosphate transaminase, EC 2.6.1.16
   D Fructose 6 phosphate + L Glutamine → D Glucosamine 6 phosphate + L Glutamate  (cytosol)
   Genes: COBRAProtein183

3. phosphoglucosamine mutase, EC 5.4.2.10
   D Glucosamine 1 phosphate ⇌ D Glucosamine 6 phosphate  (cytosol)
   Genes: COBRAProtein402

4. glutamate racemase, EC 5.1.1.3
   D Glutamate ⇌ L Glutamate  (cytosol)
   Genes: COBRAProtein236

5. glucose 1 phosphate thymidylyltransferase
   dTTP + D Glucose 1 phosphate + H → Diphosphate + dTDPglucose  (cytosol)
   Genes: COBRAProtein383

6. dTDPglucose 4 6 dehydratase
   dTDPglucose → H2O + dTDP 4 dehydro 6 deoxy D glucose  (cytosol)
   Genes: COBRAProtein504

7. dTDP 4 dehydrorhamnose 3 5 epimerase, EC 5.1.3.13
   dTDP 4 dehydro 6 deoxy D glucose ⇌ dTDP 4 dehydro 6 deoxy L mannose  (cytosol)
   Genes: COBRAProtein479

8. dTDP 4 dehydrorhamnose reductase, EC 1.1.1.133
   dTDP 4 dehydro 6 deoxy L mannose + H + Nicotinamide adenine dinucleotide phosphate reduced ⇌ dTDP 6 deoxy L mannose + NADP+  (cytosol)
   Genes: COBRAProtein473

9. undecaprenyl diphosphatase
   H2O + Undecaprenyl diphosphate → Phosphate + H + Undecaprenyl phosphate  (cytosol)

10. UDP N acetylglucosamineundecaprenylphosphate N acetylglucosamine 1 phosphate transferase
   UDP N acetyl D glucosamine + Undecaprenyl phosphate → Undecaprenyl diphospho N acetyl glucosamine + UMP  (cytosol)
   Genes: COBRAProtein438

11. UDPgalactopyranose mutase, EC 5.4.99.9
   UDPgalactose → UDP D galacto 1 4 furanose  (cytosol)
   Genes: COBRAProtein557 or COBRAProtein556

12. myo inositol 1 phosphatase, EC 3.1.3.25
   1D myo Inositol 1 phosphate + H2O → myo Inositol + Phosphate  (cytosol)
   Genes: COBRAProtein586

13. glucosamine 1 phosphate N acetyltransferase, EC 2.3.1.157, 2.3.1.4
   Acetyl CoA + D Glucosamine 1 phosphate → N Acetyl D glucosamine 1 phosphate + H + CoA  (cytosol)
   Genes: COBRAProtein420

14. UDP N acetylglucosamine diphosphorylase, EC 2.7.7.23
   N Acetyl D glucosamine 1 phosphate + UTP + H → UDP N acetyl D glucosamine + Diphosphate  (cytosol)
   Genes: COBRAProtein420

15. UDP N acetylglucosamine 2 epimerase, EC 5.1.3.14
   UDP N acetyl D glucosamine ⇌ UDP N acetyl D mannosamine  (cytosol)
   Genes: COBRAProtein548

16. UDP N acetylglucosamine 1 carboxyvinyltransferase, EC 2.5.1.7
   Phosphoenolpyruvate + UDP N acetyl D glucosamine → UDP N acetyl 3 O 1 carboxyvinyl D glucosamine + Phosphate  (cytosol)
   Genes: COBRAProtein553 or COBRAProtein554

17. UDP N acetylenolpyruvoylglucosamine reductase, EC 1.3.1.98
   UDP N acetyl 3 O 1 carboxyvinyl D glucosamine + H + Nicotinamide adenine dinucleotide phosphate reduced → NADP+ + UDP N acetylmuramate  (cytosol)
   Genes: COBRAProtein535

18. UDP N acetylmuramoyl L alanine synthetase, EC 6.3.2.8
   L Alanine + UDP N acetylmuramate + ATP → ADP + Phosphate + UDP N acetylmuramoyl L alanine + H  (cytosol)
   Genes: COBRAProtein360

19. UDP N acetylmuramoyl L alanyl D glutamate synthetase, EC 6.3.2.9
   UDP N acetylmuramoyl L alanine + D Glutamate + ATP → ADP + Phosphate + H + UDP N acetylmuramoyl L alanyl D glutamate  (cytosol)
   Genes: COBRAProtein369

20. UDP N acetylmuramoyl L alanyl D glutamyl meso 2 6 diaminopimelate synthetase, EC 6.3.2.13
   ATP + meso 2 6 Diaminoheptanedioate + UDP N acetylmuramoyl L alanyl D glutamate → ADP + Phosphate + H + UDP N acetylmuramoyl L alanyl D gamma glutamyl meso 2 6 diaminopimelate  (cytosol)
   Genes: COBRAProtein515